One subsystem of blankName (saracardoso/Metabolic_Models), a genome-scale metabolic model of Homo sapiens: 47 reactions and 53 genes.

reaction | equation | compartment | EC | gene rule | PMID
MAR04111 | H+ + oxalosuccinate => AKG + CO2 | cytosol | 1.1.1.42 | IDH1 or IDH2 | 16489927, 9866202
MAR04112 | H+ + oxalosuccinate => AKG + CO2 | mitochondria | 1.1.1.42 | IDH1 or IDH2 | 16489927, 9866202
MAR04209 | AKG + H+ + thiamin-PP => 3-carboxy-1-hydroxypropyl-ThPP + CO2 | mitochondria | 1.2.4.2 | OGDH or DHTKD1 or OGDHL | 10676873, 3207422 Closed in the default model.
MAR06413 | 3-carboxy-1-hydroxypropyl-ThPP + lipoamide => S-succinyldihydrolipoamide + thiamin-PP | mitochondria | 1.2.4.2 | OGDH or DHTKD1 or OGDHL | 10676873 Closed in the default model.
MAR06414 | CoA + S-succinyldihydrolipoamide => dihydrolipoamide + succinyl-CoA | mitochondria | 2.3.1.61 | DLST | 8076640, 9620315 Closed in the default model.
MAR03787 | acetoacetate + succinyl-CoA => acetoacetyl-CoA + succinate | mitochondria | 2.8.3.5 | OXCT1 or OXCT2 | 8751852 Closed in the default model.
MAR04147 | CoA + GTP + succinate <=> GDP + Pi + succinyl-CoA | mitochondria | 6.2.1.4 | (SUCLG1 and SUCLG2) or (SUCLA2 and SUCLG1) | 2943604, 3422742, 3956747, 9765291
MAR04152 | ADP + Pi + succinyl-CoA <=> ATP + CoA + succinate | mitochondria | 6.2.1.5 | (SUCLG1 and SUCLG2) or (SUCLA2 and SUCLG1) | 2943604, 3956747, 9765291
MAR04652 | fumarate + ubiquinol <=> succinate + ubiquinone | mitochondria | 1.3.5.1 | SDHA and SDHB and SDHC and SDHD | 2843227
MAR08743 | FADH2 + fumarate <=> FAD + succinate | mitochondria | 1.3.5.1 | SDHA and SDHB and SDHC and SDHD | -
MAR05297 | AKG + CoA + NAD+ => CO2 + NADH + succinyl-CoA | mitochondria | 1.2.4.2 | DLD and OGDH and DLST | 18004749, 18206986, 3207422
MAR06411 | AKG + H+ + lipoamide => CO2 + S-succinyldihydrolipoamide | mitochondria | 1.2.4.2 | OGDH or DHTKD1 or OGDHL | 10676873 Closed in the default model.
MAR04113 | H+ + oxalosuccinate => AKG + CO2 | peroxisome | 1.1.1.42 | IDH1 or IDH2 | 16489927, 9866202
MAR04149 | ATP + citrate + CoA => acetyl-CoA + ADP + OAA + Pi | cytosol | 2.3.3.8 | ACLY | 1371749, 7417478
MAR04139 | H+ + NADH + OAA => malate + NAD+ | cytosol | 1.1.1.37 | MDH1 or MDH1B | 6625603, 7305925 Closed in the default model.
MAR04408 | fumarate + H2O => malate | cytosol | 4.2.1.2 | FH | 7287666 Closed in the default model.
MAR04410 | fumarate + H2O => malate | mitochondria | 4.2.1.2 | FH | 7287666 Closed in the default model.
MAR04141 | H+ + NADH + OAA <=> malate + NAD+ | mitochondria | 1.1.1.37 | MDH2 | 6625603, 7305925
MAR04454 | citrate <=> isocitrate | cytosol | 4.2.1.3 | ACO1 or IREB2 | 15263083, 16511074
MAR00710 | isocitrate + NADP+ => AKG + CO2 + NADPH | cytosol | 1.1.1.42 | IDH1 or IDH2 | 10521434, 15173171
MAR04585 | H+ + NADPH + oxalosuccinate <=> isocitrate + NADP+ | cytosol | 1.1.1.42 | IDH1 or IDH2 | 10521434, 16489927, 9866202
MAR04458 | cis-aconitate + H2O => citrate | mitochondria | 4.2.1.3 | ACO2 or ACO1 | 15263083, 16511074 Closed in the default model.
MAR04145 | citrate + CoA + H+ <=> acetyl-CoA + H2O + OAA | mitochondria | 2.3.3.1, 2.3.3.3 | CS | 12549038
MAR04456 | citrate <=> isocitrate | mitochondria | 4.2.1.3 | ACO2 or ACO1 | 15263083, 16511074
MAR03957 | isocitrate + NAD+ => AKG + CO2 + NADH | mitochondria | 1.1.1.41 | IDH3G or IDH3B or IDH3A | - Closed in the default model.
MAR03958 | isocitrate + NADP+ => AKG + CO2 + NADPH | mitochondria | 1.1.1.42 | IDH1 or IDH2 | -
MAR04586 | H+ + NADPH + oxalosuccinate <=> isocitrate + NADP+ | mitochondria | 1.1.1.42 | IDH1 or IDH2 | 10521434, 16489927, 9866202
MAR04588 | H+ + NADH + oxalosuccinate <=> isocitrate + NAD+ | mitochondria | 1.1.1.42 | IDH1 or IDH2 | 10521434, 16489927, 18484410, 9866202
MAR05294 | citrate => acetate + OAA | mitochondria | 4.1.-.- | CLYBL | 11741334 Closed in the default model.
MAR04465 | H+ + hydroxypyruvate + NADPH => glycerate + NADP+ | cytosol | 1.1.1.79, 1.1.1.81 | GRHPR | 2689175, 4835376, 8120891, 9463747
MAR08781 | ATP + glycerate => 2-phospho-D-glycerate + ADP + H+ | cytosol | - | - | - Closed in the default model.
MAR04587 | H+ + NADPH + oxalosuccinate <=> isocitrate + NADP+ | peroxisome | 1.1.1.42 | IDH1 or IDH2 | 10521434, 16489927, 9866202
MAR04589 | cis-aconitate + H2O => isocitrate | mitochondria | 4.2.1.3 | ACO2 or ACO1 | 15263083, 16511074 Closed in the default model.
MAR07706 | glycolate + O2 => glyoxalate + H2O2 | peroxisome | 1.1.3.15 | HAO1 or HAO2 | - Closed in the default model.
MAR07704 | glyoxalate + H2O + O2 => H+ + H2O2 + oxalate | peroxisome | 1.1.3.15 | HAO1 or HAO2 | - Closed in the default model.
MAR08772 | ATP + D-xylulose => ADP + D-xylulose-1-phosphate + H+ | cytosol | 2.7.1.3 | KHK | - Closed in the default model.
MAR08773 | D-xylulose-1-phosphate => DHAP + glycolaldehyde | cytosol | 4.1.2.13 | ALDOC or ALDOB or ALDOA or LOC112694756 | - Closed in the default model.
MAR08775 | glycolaldehyde + H2O + NAD+ => glycolate + 2 H+ + NADH | cytosol | 1.2.1.4, 1.2.1.5 | ALDH3B1 or ALDH3A2 or ALDH3A1 or ALDH3B2 or ALDH9A1 or ALDH7A1 or ALDH1A3 | -
MAR08774 | H+ + hydroxypyruvate => CO2 + glycolaldehyde | cytosol | - | - | -
MAR08777 | H+ + hydroxypyruvate => CO2 + glycolaldehyde | mitochondria | - | - | - Closed in the default model.
MAR08778 | glycolaldehyde + H2O + NAD+ => glycolate + 2 H+ + NADH | mitochondria | 1.2.1.3 | ALDH3A2 or ALDH2 or ALDH1B1 or ALDH9A1 or ALDH7A1 | - Closed in the default model.
MAR08779 | glyoxalate + H+ + NADPH => glycolate + NADP+ | mitochondria | - | GRHPR | -
MAR08780 | glyoxalate + H2O + NAD+ => 2 H+ + NADH + oxalate | cytosol | 1.1.1.27 | LDHB or UEVLD or LDHC or LDHAL6A or LDHD or LDHAL6B | -
MAR08782 | H+ + hydroxypyruvate + NADH => glycerate + NAD+ | cytosol | 1.1.1.79, 1.1.1.81 | GRHPR | -
Hydroxypyruvate Reductase (NADH) | 3 H+ + 2 hydroxypyruvate + NADH => NAD+ + 2 (S)-Glycerate | cytosol | 1.1.1.27 | (LDHB and LDHA) or LDHB or LDHA or LDHC or LDHAL6A or LDHD or LDHAL6B | 14635115, 5635456
Malate Dehydrogenase, Peroxisomal | NAD+ + malate <=> H+ + NADH + OAA | peroxisome | - | - | 17173541
Citrate Lyase | citrate => acetate + OAA | cytosol | 4.1.3.6 | CLYBL | 11741334 Closed in the default model.

Subsystem: Tricarboxylic acid cycle and glyoxylate/dicarboxylate metabolism